Cholesterol biosynthesis 1 (Bloch pathway) in Homo sapiens
Subsystem of blankName (saracardoso/Metabolic_Models), a genome-scale metabolic model of Homo sapiens. It holds 27 reactions and 21 genes.

1. MAR01440, EC 1.1.1.34
   2 H+ + HMG-CoA + 2 NADPH -> (R)-mevalonate + CoA + 2 NADP+  (cytosol)
   Genes: HMGCR
   Evidence: PMID 10698924, 11108725, 12454262, 3745272, 3883347

2. MAR01445, EC 2.7.1.36
   (R)-mevalonate + ATP -> (R)-5-phosphomevalonate + ADP + H+  (cytosol)
   Genes: MVK
   Evidence: PMID 1377680, 14730012, 11108725, 11111075, 12121718, 14730012, 17180682, 7904598

3. MAR01448, EC 2.7.4.2
   (R)-5-diphosphomevalonate + ADP <-> (R)-5-phosphomevalonate + ATP  (cytosol)
   Genes: PMVK
   Evidence: PMID 16519518, 14729858, 10191291, 11108725, 12121718, 14729858, 17180682, 8663599

4. MAR01454, EC 5.3.3.2
   isopentenyl-pPP -> dimethylallyl-PP  (cytosol)
   Genes: IDI1 or IDI2
   Evidence: PMID 8806705, 11108725, 12121718, 17180682, 8806705 Closed in the default model.

5. MAR01465, EC 2.5.1.21
   PPi + presqualene-PP <-> 2 farnesyl-PP  (cytosol)
   Genes: FDFT1
   Evidence: PMID 10896663, 11108725, 1527001, 17180682, 7864626, 8509416

6. MAR01467, EC 2.5.1.21
   H+ + NADPH + presqualene-PP -> NADP+ + PPi + squalene  (cytosol)
   Genes: FDFT1
   Evidence: PMID 10896663, 10449533, 1527001, 7864626, 8509416

7. MAR01470, EC 1.14.13.132
   H+ + NADPH + O2 + squalene -> H2O + NADP+ + squalene 2,3-oxide  (cytosol)
   Genes: SQLE
   Evidence: PMID 10666321, 10484604, 10666321, 11108725, 7946524, 8993542

8. MAR01473, EC 5.4.99.7
   squalene 2,3-oxide -> lanosterol  (cytosol)
   Genes: LSS
   Evidence: PMID 8593458, 5918048, 10484604, 11108725, 7639730, 7946524, 8993542

9. MAR01477, EC 1.14.13.70
   H+ + lanosterol + NADPH + O2 -> 4,4-dimethyl-14alpha-hydroxymethyl-5alpha-cholesta-8,24-dien-3beta-ol + H2O + NADP+  (cytosol)
   Genes: CYP51A1 Closed in the default model.

10. MAR01478, EC 1.14.13.70
   4,4-dimethyl-14alpha-hydroxymethyl-5alpha-cholesta-8,24-dien-3beta-ol + H+ + NADPH + O2 -> 4,4-dimethyl-14alpha-formyl-5alpha-cholesta-8,24-dien-3beta-ol + 2 H2O + NADP+  (cytosol)
   Genes: CYP51A1 Closed in the default model.

11. MAR01479, EC 1.14.13.70
   4,4-dimethyl-14alpha-formyl-5alpha-cholesta-8,24-dien-3beta-ol + NADPH + O2 -> 4,4-dimethyl-5alpha-cholesta-8,14,24-trien-3beta-ol + formate + H2O + NADP+  (cytosol)
   Genes: CYP51A1
   Evidence: PMID 11111101 Closed in the default model.

12. MAR01484, EC 1.3.1.70
   4,4-dimethyl-5alpha-cholesta-8,14,24-trien-3beta-ol + H+ + NADPH -> 14-demethyllanosterol + NADP+  (cytosol)
   Genes: LBR or TM7SF2
   Evidence: PMID 16784888, 11969204, 7946524

13. MAR01490, EC 1.14.13.72
   14-demethyllanosterol + H+ + NADPH + O2 -> 4alpha-hydroxymethyl-4beta-methyl-5alpha-cholesta-8,24-dien-3beta-ol + H2O + NADP+  (cytosol)
   Genes: MSMO1 or FAXDC2

14. MAR01493, EC 1.14.13.72
   4alpha-hydroxymethyl-4beta-methyl-5alpha-cholesta-8,24-dien-3beta-ol + H+ + NADPH + O2 -> 4alpha-formyl-4beta-methyl-5alpha-cholesta-8,24-dien-3beta-ol + 2 H2O + NADP+  (cytosol)
   Genes: MSMO1 or FAXDC2

15. MAR01494, EC 1.14.13.72
   4alpha-formyl-4beta-methyl-5alpha-cholesta-8,24-dien-3beta-ol + H+ + NADPH + O2 -> 4alpha-carboxy-4beta-methyl-5alpha-cholesta-8,24-dien-3beta-ol + H2O + NADP+  (cytosol)
   Genes: MSMO1 or FAXDC2

16. MAR01495, EC 1.1.1.170
   4alpha-carboxy-4beta-methyl-5alpha-cholesta-8,24-dien-3beta-ol + NADP+ -> 3-keto-4-methylzymosterol + CO2 + H+ + NADPH  (cytosol)
   Genes: NSDHL or MAGEA2B or MAGEA2
   Evidence: PMID 10369263, 11969204, 12837764, 14506130, 7946524

17. MAR01500, EC 1.1.1.270
   3-keto-4-methylzymosterol + 3 H+ + NADP+ <-> 4alpha-methylzymosterol + NADPH  (cytosol)
   Genes: HSD17B7
   Evidence: PMID 11969204, 10544267, 12732193, 12829805

18. MAR01502, EC 1.14.13.72
   4alpha-methylzymosterol + H+ + NADPH + O2 -> 4alpha-hydroxymethyl-5alpha-cholesta-8,24-dien-3beta-ol + H2O + NADP+  (cytosol)
   Genes: MSMO1 or FAXDC2

19. MAR01503, EC 1.14.13.72
   4alpha-hydroxymethyl-5alpha-cholesta-8,24-dien-3beta-ol + H+ + NADPH + O2 -> 4alpha-formyl-5alpha-cholesta-8,24-dien-3beta-ol + 2 H2O + NADP+  (cytosol)
   Genes: MSMO1 or FAXDC2

20. MAR01504, EC 1.14.13.72
   4alpha-formyl-5alpha-cholesta-8,24-dien-3beta-ol + H+ + NADPH + O2 -> 4alpha-carboxy-5alpha-cholesta-8,24-dien-3beta-ol + H2O + NADP+  (cytosol)
   Genes: MSMO1 or FAXDC2

21. MAR01505, EC 1.1.1.170
   4alpha-carboxy-5alpha-cholesta-8,24-dien-3beta-ol + NADP+ -> 5alpha-cholesta-8,24-dien-3-one + CO2 + H+ + NADPH  (cytosol)
   Genes: NSDHL
   Evidence: PMID 14506130

22. MAR01509, EC 1.1.1.270
   5alpha-cholesta-8,24-dien-3-one + H+ + NADPH -> NADP+ + zymosterol  (cytosol)
   Genes: HSD17B7
   Evidence: PMID 11969204

23. MAR01512, EC 5.3.3.5
   zymosterol -> 5alpha-cholesta-7,24-dien-3beta-ol  (cytosol)
   Genes: EBP
   Evidence: PMID 10391218, 10391219, 12133002, 2422166, 7946524

24. MAR01516, EC 1.14.21.6
   5alpha-cholesta-7,24-dien-3beta-ol + H+ + NADPH + O2 -> 7-dehydrodesmosterol + 2 H2O + NADP+  (cytosol)
   Genes: SC5D
   Evidence: PMID 12189593, 12812989, 11969204

25. MAR01519, EC 1.3.1.21
   7-dehydrodesmosterol + H+ + NADPH -> desmosterol + NADP+  (cytosol)
   Genes: DHCR7
   Evidence: PMID 9465114, 15670717, 9465114, 11111101

26. MAR01526, EC 1.3.1.72
   desmosterol + H+ + NADPH -> cholesterol + NADP+  (cytosol)
   Genes: DHCR24
   Evidence: PMID 11519011, 15670717, 7946524, 9465114

27. MAR01496, EC 1.1.1.170
   4alpha-carboxy-4beta-methyl-5alpha-cholesta-8,24-dien-3beta-ol + NAD+ -> 3-keto-4-methylzymosterol + CO2 + H+ + NADH  (cytosol)
   Genes: NSDHL
   Evidence: PMID 14506130, 10369263, 11969204, 12837764, 14506130, 7946524